Reactions with no subsystem in Enterococcus faecium UAA725
Subsystem of AGORA2 Enterococcus faecium UAA725, a genome-scale metabolic model of Enterococcus faecium UAA725, version 2.01. It holds 6 reactions and 6 genes.

1. ATP synthase (four protons for one ATP), EC 3.6.3.14
   ADP [cytosol] + 4 H+ [extracellular space] + phosphate [cytosol] -> ATP [cytosol] + H2O [cytosol] + 3 H+ [cytosol]
   Genes: unknown gene and SKK_RS16555 and unknown gene and SKK_RS16560 and unknown gene and SKK_RS16545 and SKK_RS16550 and unknown gene and SKK_RS16565
   MetaNetX MNXR81785

2. frdo, EC 1.18.1.2
   Reduced ferredoxin + NADP+ -> Oxidized ferredoxin + H+ + NADPH  (cytosol)

3. NADH dehydrogenase (menaquinone-8 & 0 protons), EC 1.6.5.3
   H+ + Menaquinone 8 + NADH -> Menaquinol 8 + NAD+  (cytosol)
   Genes: SKK_RS13760
   MetaNetX MNXR83428

4. NADH dehydrogenase (ubiquinone-8 ), EC 1.6.5.3
   H+ + NADH + Ubiquinone-8 -> NAD+ + Ubiquinol-8  (cytosol)
   Genes: SKK_RS13760
   MetaNetX MNXR83430

5. NADH dehydrogenase (demethylmenaquinone-8 & 0 protons), EC 1.6.5.3
   2-Demethylmenaquinone 8 + H+ + NADH -> 2-Demethylmenaquinol 8 + NAD+  (cytosol)
   Genes: SKK_RS13760
   MetaNetX MNXR26765

6. bio1
   0.0079397 10-Formyltetrahydrofolate + 0.0079397 2-Demethylmenaquinone 8 + 0.0079397 5-Methyltetrahydrofolate + 0.0079397 acyl carrier protein + 0.0018061 Peptidoglycan polymer (n subunits) + 0.0079397 Adenosylcobalamin + 0.0018061 Anteisoheptadecanoyllipoteichoic acid (n=24), linked, unsubstituted + 0.0018061 Anteisoheptadecanoyllipoteichoic acid (n=24), linked, N-acetyl-D-glucosamine + 0.0018061 Anteisoheptadecanoyllipoteichoic acid (n=24), linked, D-alanine substituted + 0.0018061 Anteisoheptadecanoyllipoteichoic acid (n=24), linked, glucose substituted + 0.26756 L-alanine + 0.0079397 S-Adenosyl-L-methionine + 0.1934 L-arginine + 0.14833 L-asparagine + 0.14833 L-aspartate + 41.2914 ATP + 0.0079397 calcium(2+) + 0.0079397 Chloride + 0.0085871 cardiolipin (tetraoctadecanoyl, n-C18:0) + 0.0085871 cardiolipin (14-methyl-hexadecanoyl, anteiso-C17) + 0.0085871 cardiolipin (15-methyl-hexadecanoyl, iso-C17) + 0.0079397 CoA + 0.0079397 Co2+ + 0.026124 CTP + 0.0079397 Cu2+ + 0.056954 L-cysteine + 0.016502 dATP + 0.010374 dCTP + 0.010374 dGTP + DNA replication + 0.016502 dTTP + 0.0079397 FAD + 0.0079397 Fe2+ + 0.0079397 Fe3+ + 0.261 L-glutamine + 0.261 L-glutamate + 0.40933 Glycine + 0.0018061 glycerol teichoic acid (n=45), linked, unsubstituted + 0.0018061 glycerol teichoic acid (n=45), linked, D-ala substituted + 0.0018061 glycerol teichoic acid (n=45), linked, glucose substituted + 0.0079397 Reduced glutathione + 0.042403 GTP + 41.257 H+ + 0.081948 L-histidine + 0.0018061 Isoheptadecanoyllipoteichoic acid (n=24), linked, unsubstituted + 0.0018061 Isoheptadecanoyllipoteichoic acid (n=24), linked, N-acetyl-D-glucosamine + 0.0018061 Isoheptadecanoyllipoteichoic acid (n=24), linked, D-alanine substituted + 0.0018061 Isoheptadecanoyllipoteichoic acid (n=24), linked, glucose substituted + 0.27043 L-isoleucine + 0.0079397 potassium + 0.34746 L-leucine + 0.3237 L-lysine + 0.1135 L-methionine + 0.0079397 magnesium + 0.0079397 Mn2+ + 0.0079397 Menaquinone 8 + 0.0079397 NAD+ + 0.0079397 NADP+ + 0.0085871 phosphatidylethanolamine (dioctadecanoyl, n-C18:0) + 0.0085871 Phosphatidylethanolamine (14-methyl-hexadecanoyl, anteiso-C17) + 0.0085871 Phosphatidylethanolamine (15-methyl-hexadecanoyl, iso-C17) + 0.0085871 Phosphatidylglycerol (dioctadecanoyl, n-C18:0) + 0.0085871 Phosphatidylglycerol (14-methyl-hexadecanoyl, anteiso-C17) + 0.0085871 Phosphatidylglycerol (15-methyl-hexadecanoyl, iso-C17) + 0.17619 L-phenylalanine + 0.0079397 Protoheme + 0.16103 L-proline + Protein biosynthesis + 0.0079397 Putrescine + 0.0079397 Pyridoxal 5-phosphate + 0.0079397 Ubiquinone-8 + 0.0079397 Riboflavin + RNA transcription + 0.21675 L-serine + 0.0079397 Siroheme + 0.0079397 sulfate + 0.0079397 Spermidine + 0.0018061 Stearoyllipoteichoic acid (n=24), linked, unsubstituted + 0.0018061 Stearoyllipoteichoic acid (n=24), linked, N-acetyl-D-glucosamine + 0.0018061 Stearoyllipoteichoic acid (n=24), linked, D-alanine substituted + 0.0018061 Stearoyllipoteichoic acid (n=24), linked, glucose substituted + 0.0018061 minor teichoic acid (acetylgalactosamine glucose phosphate, n=30) + 0.0079397 5,6,7,8-Tetrahydrofolate + 0.0079397 Thiamine diphosphate + 0.18684 L-threonine + 0.054496 L-tryptophan + 0.11104 L-tyrosine + 0.0018061 Undecaprenyl diphosphate + 0.028225 UTP + 0.30772 L-valine + 0.0079397 Zinc -> 0.0072242 Peptidoglycan polymer (n-1 subunits) + 41.257 ADP + 0.0079397 apoprotein + Produced biomass + 0.0079397 Cobinamide + 0.0079397 5,6-Dimethylbenzimidazole + 45.354 H2O + 41.2491 phosphate + 0.1849 Diphosphate  (cytosol)